One subsystem of Path2Models BMID000000141054, a genome-scale metabolic model of Sulfolobus islandicus (strain M.16.27): 10 reactions and 10 genes.
The model assigns no subsystems; reactions are grouped by the KEGG pathway of their KEGG reaction, so a group may be only a fragment of its pathway. Arrows are two-way because the pipeline did not curate directions.

reaction | equation | compartment | EC | gene rule | PMID
R07763 | H(+) + 3-Oxostearoyl-[acp] + NADPH <-> 3-Hydroxyoctadecanoyl-[acp] + NADP(+) | intracellular | 1.1.1.100 | M1627_RS00420 [M1627_0086] or M1627_RS00490 [M1627_0100] or M1627_RS01435 [M1627_0290] or M1627_RS06480 [M1627_1299] or fabG [M1627_2328] | -
(3R)-3-Hydroxypalmitoyl-[acyl-carrier-protein]:NADP+ oxidoreductase | H(+) + 3-oxopalmitoyl-[acyl-carrier protein] + NADPH <-> (3R)-3-Hydroxypalmitoyl-[acyl-carrier protein] + NADP(+) | intracellular | 1.1.1.100, 2.3.1.85, 2.3.1.86 | M1627_RS00420 [M1627_0086] or M1627_RS00490 [M1627_0100] or M1627_RS01435 [M1627_0290] or M1627_RS06480 [M1627_1299] or fabG [M1627_2328] | -
(3R)-3-Hydroxytetradecanoyl-[acyl-carrier-protein]:NADP+ oxidoreductase | H(+) + 3-Oxotetradecanoyl-[acp] + NADPH <-> (3R)-3-Hydroxytetradecanoyl-[acyl-carrier protein] + NADP(+) | intracellular | 1.1.1.100, 2.3.1.85, 2.3.1.86 | M1627_RS00420 [M1627_0086] or M1627_RS00490 [M1627_0100] or M1627_RS01435 [M1627_0290] or M1627_RS06480 [M1627_1299] or fabG [M1627_2328] | -
(3R)-3-Hydroxydodecanoyl-[acyl-carrier-protein]:NADP+ oxidoreductase | H(+) + 3-Oxododecanoyl-[acp] + NADPH <-> (R)-3-Hydroxydodecanoyl-[acp] + NADP(+) | intracellular | 1.1.1.100, 2.3.1.85, 2.3.1.86 | M1627_RS00420 [M1627_0086] or M1627_RS00490 [M1627_0100] or M1627_RS01435 [M1627_0290] or M1627_RS06480 [M1627_1299] or fabG [M1627_2328] | -
(3R)-3-Hydroxydecanoyl-[acyl-carrier-protein]:NADP+ oxidoreductase | H(+) + 3-Oxodecanoyl-[acp] + NADPH <-> (3R)-3-Hydroxydecanoyl-[acyl-carrier protein] + NADP(+) | intracellular | 1.1.1.100, 2.3.1.85, 2.3.1.86 | M1627_RS00420 [M1627_0086] or M1627_RS00490 [M1627_0100] or M1627_RS01435 [M1627_0290] or M1627_RS06480 [M1627_1299] or fabG [M1627_2328] | -
(3R)-3-Hydroxyoctanoyl-[acyl-carrier-protein]:NADP+ oxidoreductase | H(+) + 3-Oxooctanoyl-[acp] + NADPH <-> (3R)-3-Hydroxyoctanoyl-[acyl-carrier protein] + NADP(+) | intracellular | 1.1.1.100, 2.3.1.85, 2.3.1.86 | M1627_RS00420 [M1627_0086] or M1627_RS00490 [M1627_0100] or M1627_RS01435 [M1627_0290] or M1627_RS06480 [M1627_1299] or fabG [M1627_2328] | -
(3R)-3-Hydroxyhexanoyl-[acyl-carrier-protein]:NADP+ oxidoreductase | H(+) + 3-Oxohexanoyl-[acp] + NADPH <-> (R)-3-Hydroxyhexanoyl-[acp] + NADP(+) | intracellular | 1.1.1.100, 2.3.1.85, 2.3.1.86 | M1627_RS00420 [M1627_0086] or M1627_RS00490 [M1627_0100] or M1627_RS01435 [M1627_0290] or M1627_RS06480 [M1627_1299] or fabG [M1627_2328] | -
(3R)-3-Hydroxybutanoyl-[acyl-carrier protein]:NADP+ oxidoreductase | H(+) + acetoacetyl-[acyl-carrier protein] + NADPH <-> NADP(+) + (3R)-3-Hydroxybutanoyl-[acyl-carrier protein] | intracellular | 1.1.1.100, 2.3.1.85, 2.3.1.86 | M1627_RS00420 [M1627_0086] or M1627_RS00490 [M1627_0100] or M1627_RS01435 [M1627_0290] or M1627_RS06480 [M1627_1299] or fabG [M1627_2328] | -
Palmitate:CoA ligase (AMP-forming) | diphosphate(3-) + AMP + palmitoyl-CoA <-> palmitate + CoA + ATP | intracellular | 6.2.1.12, 6.2.1.3 | M1627_RS11945 [M1627_2376] or MetaCyc_GH3D_318_MONOMER | -
Acetyl-CoA:carbon-dioxide ligase (ADP-forming) | H(+) + malonyl-CoA(5-) + ADP + phosphate <-> acetyl-CoA(4-) + ATP + bicarbonate | intracellular | 6.4.1.2 | M1627_RS01250 [M1627_0252] or M1627_RS01255 [M1627_0253] or M1627_RS01260 [M1627_0254] | -

Subsystem: Fatty acid biosynthesis